Pathway: Metabolic pathways - Thalassomonas actiniarum (part 5 of 8)
KEGG pathway tact01100
Organism: Thalassomonas actiniarum (Prokaryotes > Bacteria > other Gammaproteobacteria > Thalassomonas)
Derived from the reference map by orthology, which does not show that the pathway is active here.

## Tyrosine degradation, tyrosine => homogentisate (module M00044, partly present)
1. L-Tyrosine <=> 3-(4-Hydroxyphenyl)pyruvate. L-Tyrosine + 2-Oxoglutarate <=> 3-(4-Hydroxyphenyl)pyruvate + L-Glutamate (R00734, EC 2.6.1.1, 2.6.1.9). Catalysed by aspartate aminotransferase: SG35_027655; histidinol-phosphate aminotransferase: hisC.
2. 3-(4-Hydroxyphenyl)pyruvate <=> Homogentisate. 3-(4-Hydroxyphenyl)pyruvate + Oxygen <=> Homogentisate + CO2 (R02521, EC 1.13.11.27). Catalysed by 4-hydroxyphenylpyruvate dioxygenase: hppD (SG35_008305), hppD (SG35_026950).
3. Homogentisate <=> 4-Maleylacetoacetate. Reaction R02519. No gene is listed for this step.
4. 4-Maleylacetoacetate <=> 4-Fumarylacetoacetate (R03181, EC 5.2.1.2). Catalysed by maleylacetoacetate isomerase: maiA (SG35_020195).
5. 4-Fumarylacetoacetate <=> Acetoacetate + Fumarate. Acetoacetate + Fumarate <=> 4-Fumarylacetoacetate + H2O (R01364, EC 3.7.1.2). Catalysed by fumarylacetoacetate (FAA) hydrolase: SG35_020200.

## Staphyloferrin B biosynthesis, L-serine => staphyloferrin B (module M00875, partly present)
1. L-Serine <=> O-Phospho-L-serine. Reaction R12344. No gene is listed for this step.
2. O-Phospho-L-serine <=> N-[(2S)-2-Amino-2-carboxyethyl]-L-glutamate. O-Phospho-L-serine + L-Glutamate <=> N-[(2S)-2-Amino-2-carboxyethyl]-L-glutamate + Orthophosphate (R11705, EC 2.5.1.140). Catalysed by N-(2-amino-2-carboxyethyl)-L-glutamate synthase: sbnA (SG35_003590), sbnA (SG35_025365).
3. N-[(2S)-2-Amino-2-carboxyethyl]-L-glutamate <=> L-2,3-Diaminopropanoate. N-[(2S)-2-Amino-2-carboxyethyl]-L-glutamate + NAD+ + H2O <=> 2-Oxoglutarate + L-2,3-Diaminopropanoate + NADH + H+ (R11655, EC 1.5.1.51). Catalysed by N-[(2S)-2-amino-2-carboxyethyl]-L-glutamate dehydrogenase: sbnB (SG35_003595).
4. L-2,3-Diaminopropanoate + Citrate <=> 2-[(L-Alanin-3-ylcarbamoyl)methyl]-2-hydroxybutanedioate. Reaction R12308. No gene is listed for this step.
5. 2-[(L-Alanin-3-ylcarbamoyl)methyl]-2-hydroxybutanedioate <=> 2-[(2-Aminoethylcarbamoyl)methyl]-2-hydroxybutanedioate. 2-[(L-Alanin-3-ylcarbamoyl)methyl]-2-hydroxybutanedioate <=> 2-[(2-Aminoethylcarbamoyl)methyl]-2-hydroxybutanedioate + CO2 (R12309, EC 4.1.1.117). Catalysed by 2-[(L-alanin-3-ylcarbamoyl)methyl]-2-hydroxybutanedioate decarboxylase: SG35_002330, SG35_003620.
6. 2-[(2-Aminoethylcarbamoyl)methyl]-2-hydroxybutanedioate <=> 2-[(L-Alanin-3-ylcarbamoyl)methyl]-3-(2-aminoethylcarbamoyl)-2-hydroxypropanoate. Reaction R12311. No gene is listed for this step.
7. 2-[(L-Alanin-3-ylcarbamoyl)methyl]-3-(2-aminoethylcarbamoyl)-2-hydroxypropanoate <=> Staphyloferrin B. ATP + 2-[(L-Alanin-3-ylcarbamoyl)methyl]-3-(2-aminoethylcarbamoyl)-2-hydroxypropanoate + 2-Oxoglutarate <=> AMP + Diphosphate + Staphyloferrin B (R12312, EC 6.3.2.56). Catalysed by staphyloferrin B/achromobactin synthase: SG35_003600.

## Phenylalanine biosynthesis, chorismate => phenylpyruvate => phenylalanine (module M00024, partly present)
1. Chorismate <=> Prephenate (R01715, EC 5.4.99.5). Catalysed by chorismate mutase / prephenate dehydratase: pheA (SG35_006855); chorismate mutase / prephenate dehydrogenase: tyrA (SG35_005810).
2. Prephenate <=> Phenylpyruvate. Prephenate <=> Phenylpyruvate + H2O + CO2 (R01373, EC 4.2.1.51, 4.2.1.91). Catalysed by cyclohexadienyl dehydratase: aroQ (SG35_013385); chorismate mutase / prephenate dehydratase: pheA.
3. Phenylpyruvate <=> L-Phenylalanine. L-Phenylalanine + 2-Oxoglutarate <=> Phenylpyruvate + L-Glutamate (R00694, EC 2.6.1.1, 2.6.1.9). Catalysed by aspartate aminotransferase: SG35_027655; histidinol-phosphate aminotransferase: hisC.

## C1-unit interconversion, prokaryotes (module M00140, partly present)
1. Tetrahydrofolate <=> 5,10-Methylenetetrahydrofolate. Reaction R00945 (SG35_005545), as in step 6 of module M00532.
2. 5,10-Methylenetetrahydrofolate <=> 5,10-Methenyltetrahydrofolate. 5,10-Methylenetetrahydrofolate + NADP+ <=> 5,10-Methenyltetrahydrofolate + NADPH (R01220, EC 1.5.1.5). Catalysed by methylenetetrahydrofolate dehydrogenase (NADP+) / methenyltetrahydrofolate cyclohydrolase: folD (SG35_009700), folD (SG35_026040).
3. 5,10-Methenyltetrahydrofolate <=> 10-Formyltetrahydrofolate. 5,10-Methenyltetrahydrofolate + H2O <=> 10-Formyltetrahydrofolate + H+ (R01655, EC 3.5.4.9). Catalysed by methylenetetrahydrofolate dehydrogenase (NADP+) / methenyltetrahydrofolate cyclohydrolase: folD.
4. 10-Formyltetrahydrofolate <=> Tetrahydrofolate. Reaction R00943. No gene is listed for this step.

## Isoleucine biosynthesis, pyruvate => 2-oxobutanoate (module M00535, partly present)
1. Pyruvate <=> (R)-2-Methylmalate. Reaction R07399. No gene is listed for this step.
2. (R)-2-Methylmalate <=> 2-Methylmaleate. (R)-2-Methylmalate <=> 2-Methylmaleate + H2O (R03896, EC 4.2.1.35). Catalysed by 3-isopropylmalate/(R)-2-methylmalate dehydratase large subunit: leuC; 3-isopropylmalate/(R)-2-methylmalate dehydratase small subunit: leuD.
3. 2-Methylmaleate <=> D-erythro-3-Methylmalate. 2-Methylmaleate + H2O <=> D-erythro-3-Methylmalate (R03898, EC 4.2.1.35). Catalysed by 3-isopropylmalate/(R)-2-methylmalate dehydratase large subunit: leuC; 3-isopropylmalate/(R)-2-methylmalate dehydratase small subunit: leuD.
4. D-erythro-3-Methylmalate <=> 2-Oxobutanoate. 2-Oxobutanoate + CO2 + NADH + H+ <=> D-erythro-3-Methylmalate + NAD+ (R00994, EC 1.1.1.85). Catalysed by 3-isopropylmalate dehydrogenase: leuB.

## Arginine succinyltransferase pathway, arginine => glutamate (module M00879, partly present)
1. L-Arginine <=> N2-Succinyl-L-arginine. Succinyl-CoA + L-Arginine <=> CoA + N2-Succinyl-L-arginine (R00832, EC 2.3.1.109). Catalysed by arginine N-succinyltransferase: astA (SG35_026375).
2. N2-Succinyl-L-arginine <=> N2-Succinyl-L-ornithine. Reaction R04189. No gene is listed for this step.
3. N2-Succinyl-L-ornithine <=> N-Succinyl-L-glutamate 5-semialdehyde. Reaction R04217. No gene is listed for this step.
4. N-Succinyl-L-glutamate 5-semialdehyde <=> N-Succinyl-L-glutamate. N-Succinyl-L-glutamate 5-semialdehyde + NAD+ + H2O <=> N-Succinyl-L-glutamate + NADH + H+ (R05049, EC 1.2.1.71). Catalysed by succinylglutamic semialdehyde dehydrogenase: astD (SG35_026380).
5. N-Succinyl-L-glutamate <=> L-Glutamate. N-Succinyl-L-glutamate + H2O <=> L-Glutamate + Succinate (R00411, EC 3.5.1.96). Catalysed by succinylglutamate desuccinylase: astE (SG35_010310).

## Thiamine salvage pathway, HMP/HET => TMP (module M00899, partly present)
1. 5-(2-Hydroxyethyl)-4-methylthiazole <=> 4-Methyl-5-(2-phosphooxyethyl)thiazole. Reaction R04448. No gene is listed for this step.
2. New starting compound: 4-Amino-5-hydroxymethyl-2-methylpyrimidine <=> 4-Amino-2-methyl-5-(phosphooxymethyl)pyrimidine. ATP + 4-Amino-5-hydroxymethyl-2-methylpyrimidine <=> ADP + 4-Amino-2-methyl-5-(phosphooxymethyl)pyrimidine (R03471, EC 2.7.1.49). Catalysed by hydroxymethylpyrimidine kinase / phosphomethylpyrimidine kinase / thiamine-phosphate diphosphorylase: thiE.
3. 4-Amino-2-methyl-5-(phosphooxymethyl)pyrimidine <=> 4-Amino-5-hydroxymethyl-2-methylpyrimidine diphosphate. Reaction R04509 (thiE), as in step 7 of module M00895.
4. 4-Amino-5-hydroxymethyl-2-methylpyrimidine diphosphate + 4-Methyl-5-(2-phosphooxyethyl)thiazole <=> Thiamin monophosphate. 4-Amino-5-hydroxymethyl-2-methylpyrimidine diphosphate + 4-Methyl-5-(2-phosphooxyethyl)thiazole <=> Diphosphate + Thiamin monophosphate (R03223, EC 2.5.1.3). Catalysed by hydroxymethylpyrimidine kinase / phosphomethylpyrimidine kinase / thiamine-phosphate diphosphorylase: thiE.

## C10-C20 isoprenoid biosynthesis, bacteria (module M00364, partly present)
1. Dimethylallyl diphosphate + Isopentenyl diphosphate <=> Geranyl diphosphate. Dimethylallyl diphosphate + Isopentenyl diphosphate <=> Diphosphate + Geranyl diphosphate (R01658, EC 2.5.1.1). Catalysed by farnesyl diphosphate synthase: ispA (SG35_005645).
2. Geranyl diphosphate + Isopentenyl diphosphate <=> trans,trans-Farnesyl diphosphate. Geranyl diphosphate + Isopentenyl diphosphate <=> Diphosphate + trans,trans-Farnesyl diphosphate (R02003, EC 2.5.1.10). Catalysed by farnesyl diphosphate synthase: ispA.
3. trans,trans-Farnesyl diphosphate + Isopentenyl diphosphate <=> Geranylgeranyl diphosphate. Reaction R02061. No gene is listed for this step.

## Methionine degradation (module M00035, partly present)
1. L-Methionine <=> S-Adenosyl-L-methionine. Orthophosphate + Diphosphate + S-Adenosyl-L-methionine <=> ATP + L-Methionine + H2O (R00177, EC 2.5.1.6). Catalysed by S-adenosylmethionine synthetase: SG35_021835.
2. S-Adenosyl-L-methionine <=> S-Adenosyl-L-homocysteine. S-Adenosyl-L-methionine + DNA cytosine <=> S-Adenosyl-L-homocysteine + 5-Methylcytosine in DNA (R04858, EC 2.1.1.37). Catalysed by DNA (cytosine-5)-methyltransferase 1: SG35_008975.
3. S-Adenosyl-L-homocysteine <=> L-Homocysteine. Reaction R00192. No gene is listed for this step.
4. L-Serine + L-Homocysteine <=> L-Cystathionine. Reaction R01290. No gene is listed for this step.

## Acylglycerol degradation (module M00098, partly present)
1. Triacylglycerol <=> 1,2-Diacyl-sn-glycerol. Triacylglycerol + H2O <=> 1,2-Diacyl-sn-glycerol + Fatty acid (R02250, EC 3.1.1.3). Catalysed by triacylglycerol lipase: SG35_006020, SG35_008785.
2. 1,2-Diacyl-sn-glycerol <=> 1-Acylglycerol. 1,2-Diacyl-sn-glycerol + H2O <=> 1-Acylglycerol + Fatty acid (R02687, EC 3.1.1.3). Catalysed by triacylglycerol lipase: SG35_006020, SG35_008785.
3. 1-Acylglycerol <=> Glycerol. Reaction R01351. No gene is listed for this step.

## dTDP-L-Rha biosynthesis, Glc-1P => dTDP-L-Rha (module M00793, partly present)
1. D-Glucose 1-phosphate <=> dTDP-glucose. dTTP + D-Glucose 1-phosphate <=> Diphosphate + dTDP-glucose (R02328, EC 2.7.7.24). Catalysed by glucose-1-phosphate thymidylyltransferase: rfbA (SG35_000875).
2. dTDP-glucose <=> dTDP-4-oxo-6-deoxy-D-glucose. dTDP-glucose <=> dTDP-4-oxo-6-deoxy-D-glucose + H2O (R06513, EC 4.2.1.46). Catalysed by dTDP-glucose 4,6-dehydratase: rfbB (SG35_000880).
3. dTDP-4-oxo-6-deoxy-D-glucose <=> dTDP-4-dehydro-beta-L-rhamnose. Reaction R06514. No gene is listed for this step.
4. dTDP-4-dehydro-beta-L-rhamnose <=> dTDP-L-rhamnose. Reaction R02777. No gene is listed for this step.

## D-Arginine racemization, D-arginine => L-arginine (module M00947, partly present)
1. D-Arginine <=> 5-Guanidino-2-oxopentanoate. Reaction R11018. No gene is listed for this step.
2. 5-Guanidino-2-oxopentanoate <=> L-Arginine. 5-Guanidino-2-oxopentanoate + NADH + H+ + Ammonia <=> L-Arginine + NAD+ + H2O (R11031, EC 1.4.1.25). Catalysed by L-arginine dehydrogenase: SG35_020515. Alternatively: 5-Guanidino-2-oxopentanoate + NADPH + H+ + Ammonia <=> L-Arginine + NADP+ + H2O (R11032, EC 1.4.1.25). Catalysed by L-arginine dehydrogenase: SG35_020515.

## GDP-DDmanHep biosynthesis, sedoheptulose-7P => GDP-DDmanHep (module M01028, partly present)
1. Sedoheptulose 7-phosphate <=> D-glycero-alpha-D-manno-Heptose 7-phosphate (R09769, EC 5.3.1.28). Catalysed by D-sedoheptulose 7-phosphate isomerase: SG35_010180.
2. D-glycero-alpha-D-manno-Heptose 7-phosphate <=> D-glycero-alpha-D-manno-Heptose 1,7-bisphosphate. Reaction R09770. No gene is listed for this step.
3. D-glycero-alpha-D-manno-Heptose 1,7-bisphosphate <=> D-glycero-alpha-D-manno-Heptose 1-phosphate. D-glycero-alpha-D-manno-Heptose 1,7-bisphosphate + H2O <=> D-glycero-alpha-D-manno-Heptose 1-phosphate + Orthophosphate (R09771, EC 3.1.3.83). Catalysed by D-glycero-D-manno-heptose 1,7-bisphosphate phosphatase: gmhB.
4. D-glycero-alpha-D-manno-Heptose 1-phosphate <=> GDP-D-glycero-alpha-D-manno-heptose. Reaction R09772. No gene is listed for this step.

## UDP-GalNAcA biosynthesis, UDP-GlcNAc => UDP-GalNAcA (module M01036, partly present)
1. UDP-N-acetyl-alpha-D-glucosamine <=> UDP-N-acetyl-2-amino-2-deoxy-D-glucuronate. UDP-N-acetyl-alpha-D-glucosamine + 2 NAD+ + H2O <=> UDP-N-acetyl-2-amino-2-deoxy-D-glucuronate + 2 NADH + 2 H+ (R00421, EC 1.1.1.136). Catalysed by UDP-N-acetyl-D-glucosamine/UDP-N-acetyl-D-galactosamine dehydrogenase: tviB (SG35_002065).
2. UDP-N-acetyl-2-amino-2-deoxy-D-glucuronate <=> UDP-N-acetyl-D-galactosaminuronic acid. Reaction R08706. No gene is listed for this step.
3. From the substrate of step 1: UDP-N-acetyl-alpha-D-glucosamine <=> UDP-N-acetyl-D-galactosamine. Reaction R00418. No gene is listed for this step.
4. UDP-N-acetyl-D-galactosamine <=> UDP-N-acetyl-D-galactosaminuronic acid. UDP-N-acetyl-D-galactosamine + 2 NAD+ + H2O <=> UDP-N-acetyl-D-galactosaminuronic acid + 2 NADH + 2 H+ (R06894, EC 1.1.1.-). Catalysed by UDP-N-acetyl-D-glucosamine/UDP-N-acetyl-D-galactosamine dehydrogenase: tviB.

## Further reactions
3-Hydroxypropionyl-CoA <=> Propenoyl-CoA. 3-Hydroxypropionyl-CoA <=> Propenoyl-CoA + H2O (R03045, EC 4.2.1.17). Catalysed by 3-hydroxyacyl-CoA dehydrogenase / enoyl-CoA hydratase / 3-hydroxybutyryl-CoA epimerase: fadJ, SG35_009110; 3-hydroxyacyl-CoA dehydrogenase / enoyl-CoA hydratase / 3-hydroxybutyryl-CoA epimerase / enoyl-CoA isomerase: fadB.
2-Hydroxymuconate semialdehyde <=> 2-Hydroxymuconate. 2-Hydroxymuconate semialdehyde + NAD+ + H2O <=> 2-Hydroxymuconate + NADH + H+ (R02762, EC 1.2.1.85). Catalysed by aminomuconate-semialdehyde/2-hydroxymuconate-6-semialdehyde dehydrogenase: SG35_010845.
2-Hydroxy-5-methyl-cis,cis-muconic semialdehyde <=> 2-Hydroxy-5-methyl-cis,cis-muconate. 2-Hydroxy-5-methyl-cis,cis-muconic semialdehyde + NAD+ + H2O <=> 2-Hydroxy-5-methyl-cis,cis-muconate + NADH + H+ (R05353, EC 1.2.1.85). Catalysed by aminomuconate-semialdehyde/2-hydroxymuconate-6-semialdehyde dehydrogenase: SG35_010845.
3-Oxo-OPC8-CoA <=> OPC6-CoA. OPC6-CoA + Acetyl-CoA <=> CoA + 3-Oxo-OPC8-CoA (R07891, EC 2.3.1.16). Catalysed by acetyl-CoA acyltransferase: fadI, fadA.
3-Oxo-OPC6-CoA <=> OPC4-CoA. OPC4-CoA + Acetyl-CoA <=> CoA + 3-Oxo-OPC6-CoA (R07895, EC 2.3.1.16). Catalysed by acetyl-CoA acyltransferase: fadI, fadA.
3-Oxo-OPC4-CoA <=> (+)-7-Isojasmonic acid CoA. (+)-7-Isojasmonic acid CoA + Acetyl-CoA <=> CoA + 3-Oxo-OPC4-CoA (R07899, EC 2.3.1.16). Catalysed by acetyl-CoA acyltransferase: fadI, fadA.
Pyruvate <=> Phosphoenolpyruvate. ATP + Pyruvate + H2O <=> AMP + Phosphoenolpyruvate + Orthophosphate (R00199, EC 2.7.9.2). Catalysed by pyruvate, water dikinase: ppsA (SG35_015130).
Acetoacetyl-CoA <=> (R)-3-Hydroxybutanoyl-CoA. (R)-3-Hydroxybutanoyl-CoA + NADP+ <=> Acetoacetyl-CoA + NADPH + H+ (R01977, EC 1.1.1.36). Catalysed by acetoacetyl-CoA reductase: phbB (SG35_019425).
2-Oxoglutarate <=> L-Glutamate. L-Glutamate + NADP+ + H2O <=> 2-Oxoglutarate + Ammonia + NADPH + H+ (R00248, EC 1.4.1.13, 1.4.1.4). Catalysed by glutamate dehydrogenase (NADP+): SG35_009320; glutamate synthase (NADPH) large chain: gltB (SG35_002290); glutamate synthase (NADPH) small chain: SG35_002285.
D-Erythrose 4-phosphate + Glycerone phosphate <=> Sedoheptulose 1,7-bisphosphate. Sedoheptulose 1,7-bisphosphate <=> Glycerone phosphate + D-Erythrose 4-phosphate (R01829, EC 4.1.2.13). Catalysed by fructose-bisphosphate aldolase, class I: SG35_007300; fructose-bisphosphate aldolase, class II: SG35_007295.
5'-Methylthioadenosine <=> 5-Methylthio-D-ribose. 5'-Methylthioadenosine + H2O <=> Adenine + 5-Methylthio-D-ribose (R01401, EC 3.2.2.9). Catalysed by adenosylhomocysteine nucleosidase: mtnN (SG35_003050).
5'-Methylthioadenosine <=> S-Methyl-5-thio-D-ribose 1-phosphate. 5'-Methylthioadenosine + Orthophosphate <=> Adenine + S-Methyl-5-thio-D-ribose 1-phosphate (R01402, EC 2.4.2.28). Catalysed by purine-nucleoside/S-methyl-5'-thioadenosine phosphorylase / adenosine deaminase: pgeF.
trans-Anhydromevalonate 5-phosphate <=> Isopentenyl phosphate. trans-Anhydromevalonate 5-phosphate <=> Isopentenyl phosphate + CO2 (R12895, EC 4.1.1.126). Catalysed by flavin prenyltransferase: SG35_026215.
5-Oxopentanoate <=> Glutarate. 5-Oxopentanoate + NAD+ + H2O <=> Glutarate + NADH + H+ (R02401, EC 1.2.1.20). Catalysed by succinate-semialdehyde dehydrogenase / glutarate-semialdehyde dehydrogenase: SG35_005460.
Glutarate <=> Glutaryl-CoA. Glutarate + Succinyl-CoA <=> Glutaryl-CoA + Succinate (R13035, EC 2.8.3.-). Catalysed by glutaryl-CoA transferase: SG35_013770.
Glutaryl-CoA <=> Crotonoyl-CoA. Glutaryl-CoA + Electron-transferring flavoprotein <=> Crotonoyl-CoA + Reduced electron-transferring flavoprotein + CO2 (R02488, EC 1.3.8.6). Catalysed by glutaryl-CoA dehydrogenase: SG35_025035.
(R)-2-Hydroxyglutarate <=> 2-Oxoglutarate (R13036, EC 1.1.-.-). Catalysed by (R)-2-hydroxyglutarate dehydrogenase: SG35_015125.
Hydrogenobyrinate a,c diamide <=> Cob(II)yrinate a,c diamide. Hydrogenobyrinate a,c diamide + Cobalt ion + ATP + H2O <=> Cob(II)yrinate a,c diamide + Orthophosphate + ADP + H+ (R05227, EC 6.6.1.2). Catalysed by cobaltochelatase CobN: cobN (SG35_011110).
1,4-Dihydroxy-2-naphthoate + all-trans-Polyprenyl diphosphate <=> Demethylmenaquinol. all-trans-Polyprenyl diphosphate + 1,4-Dihydroxy-2-naphthoate <=> Demethylmenaquinol + Diphosphate + CO2 (R10757, EC 2.5.1.74). Catalysed by 1,4-dihydroxy-2-naphthoate polyprenyltransferase: SG35_029660.
Demethylmenaquinol <=> Menaquinol. Demethylmenaquinol + S-Adenosyl-L-methionine <=> Menaquinol + S-Adenosyl-L-homocysteine (R09736, EC 2.1.1.163). Catalysed by demethylmenaquinone methyltransferase / 2-methoxy-6-polyprenyl-1,4-benzoquinol methylase: ubiE.
Cob(II)yrinate a,c diamide <=> Adenosyl cobyrinate a,c diamide. 2 ATP + 2 Cob(II)yrinate a,c diamide + [Reduced NADPH---hemoprotein reductase] <=> 2 Triphosphate + 2 Adenosyl cobyrinate a,c diamide + [Oxidized NADPH---hemoprotein reductase] (R12184, EC 2.5.1.17). Catalysed by cob(I)alamin adenosyltransferase: cobO (SG35_022335).
Adenosyl cobyrinate hexaamide <=> Adenosyl cobinamide. ATP + Adenosyl cobyrinate hexaamide + (R)-1-Aminopropan-2-ol <=> ADP + Orthophosphate + Adenosyl cobinamide (R07302, EC 6.3.1.10). Catalysed by adenosylcobinamide-phosphate synthase: SG35_003045.
Adenosyl cobyrinate hexaamide <=> Adenosyl cobinamide phosphate. Adenosyl cobyrinate hexaamide + D-1-Aminopropan-2-ol O-phosphate + ATP <=> Adenosyl cobinamide phosphate + ADP + Orthophosphate (R06529, EC 6.3.1.10). Catalysed by adenosylcobinamide-phosphate synthase: SG35_003045.
trans-3-Hydroxycinnamate <=> trans-2,3-Dihydroxycinnamate. trans-3-Hydroxycinnamate + Oxygen + NADH + H+ <=> trans-2,3-Dihydroxycinnamate + H2O + NAD+ (R06787, EC 1.14.13.127). Catalysed by 3-(3-hydroxy-phenyl)propionate hydroxylase: SG35_026955.
5-Carboxy-2-pentenoyl-CoA <=> (3S)-3-Hydroxyadipyl-CoA. 5-Carboxy-2-pentenoyl-CoA + H2O <=> (3S)-3-Hydroxyadipyl-CoA (R06942, EC 4.2.1.17). Catalysed by 3-hydroxyacyl-CoA dehydrogenase / enoyl-CoA hydratase / 3-hydroxybutyryl-CoA epimerase: fadJ, SG35_009110; 3-hydroxyacyl-CoA dehydrogenase / enoyl-CoA hydratase / 3-hydroxybutyryl-CoA epimerase / enoyl-CoA isomerase: fadB.
(3S)-3-Hydroxyadipyl-CoA <=> 3-Oxoadipyl-CoA. (3S)-3-Hydroxyadipyl-CoA + NAD+ <=> 3-Oxoadipyl-CoA + NADH + H+ (R06941, EC 1.1.1.157, 1.1.1.35). Catalysed by 3-hydroxybutyryl-CoA dehydrogenase: SG35_029410; 3-hydroxyacyl-CoA dehydrogenase / enoyl-CoA hydratase / 3-hydroxybutyryl-CoA epimerase: fadJ, SG35_009110; 3-hydroxyacyl-CoA dehydrogenase / enoyl-CoA hydratase / 3-hydroxybutyryl-CoA epimerase / enoyl-CoA isomerase: fadB.
3-Oxoadipyl-CoA <=> Succinyl-CoA. Succinyl-CoA + Acetyl-CoA <=> CoA + 3-Oxoadipyl-CoA (R00829, EC 2.3.1.16). Catalysed by acetyl-CoA acyltransferase: fadI, fadA.
Coproporphyrin III <=> Fe-coproporphyrin III. Fe-coproporphyrin III + 2 H+ <=> Coproporphyrin III + Fe2+ (R11329, EC 4.99.1.9). Catalysed by protoporphyrin/coproporphyrin ferrochelatase: SG35_025985.
Oxaloacetate <=> L-Aspartate. L-Aspartate + 2-Oxoglutarate <=> Oxaloacetate + L-Glutamate (R00355, EC 2.6.1.1). Catalysed by aspartate aminotransferase: SG35_027655.
N-Acetyl-L-citrulline <=> L-Citrulline. N-Acetyl-L-citrulline + H2O <=> Acetate + L-Citrulline (R09107, EC 3.5.1.16). Catalysed by acetylornithine deacetylase: argE.
Anthraniloyl-CoA <=> 2-Methylquinolin-4-ol. Anthraniloyl-CoA + 2 Malonyl-CoA <=> 2-Methylquinolin-4-ol + 3 CO2 + 3 CoA (R12049, EC 2.3.1.-). Catalysed by acyl carrier protein: SG35_001420, acpP (SG35_016785).
Indoleglycerol phosphate <=> Indole. Indoleglycerol phosphate <=> Indole + D-Glyceraldehyde 3-phosphate (R02340, EC 4.2.1.20). Catalysed by tryptophan synthase alpha chain: trpA; tryptophan synthase beta chain: trpB.
Acetate <=> Acetyl-CoA. ATP + Acetate + CoA <=> AMP + Diphosphate + Acetyl-CoA (R00235, EC 6.2.1.1). Catalysed by acetyl-CoA synthetase: acs (SG35_002860), acs (SG35_005785).
5,10-Methylenetetrahydrofolate <=> 5-Methyltetrahydrofolate. 5-Methyltetrahydrofolate + NAD+ <=> 5,10-Methylenetetrahydrofolate + NADH + H+ (R07168, EC 1.5.1.54). Catalysed by methylenetetrahydrofolate reductase (NADH): metF (SG35_003225).
Cadaverine <=> 5-Aminopentanal. Cadaverine + 2-Oxoglutarate <=> 5-Aminopentanal + L-Glutamate (R12214, EC 2.6.1.82). Catalysed by putrescine aminotransferase: SG35_026785.
Thiamin monophosphate <=> Thiamine. Thiamin monophosphate + H2O <=> Thiamine + Orthophosphate (R02135, EC 3.1.3.1, 3.1.3.100). Catalysed by alkaline phosphatase: SG35_012250; ribosome biogenesis GTPase / thiamine phosphate phosphatase: rsgA (SG35_002170), rsgA (SG35_019505).
L-Threonine <=> 2-Oxobutanoate. L-Threonine <=> 2-Oxobutanoate + Ammonia (R00996, EC 4.3.1.19). Catalysed by threonine dehydratase: SG35_017780, ilvA (SG35_027795).
(Gal)1 (GlcNAc)2 (S)1 <=> (Gal)1 (GlcNAc)1 (S)1. G13074 + H2O <=> G01391 + N-Acetyl-D-glucosamine (R07809, EC 3.2.1.52). Catalysed by hexosaminidase: SG35_018960.
(Gal)1 (GlcNAc)2 (S)2 <=> (Gal)1 (GlcNAc)1 (S)1. G13073 + H2O <=> G01391 + N-Acetyl-D-glucosamine 6-sulfate (R07810, EC 3.2.1.52). Catalysed by hexosaminidase: SG35_018960.
S-Adenosyl-L-homocysteine <=> S-Ribosyl-L-homocysteine. S-Adenosyl-L-homocysteine + H2O <=> S-Ribosyl-L-homocysteine + Adenine (R00194, EC 3.2.2.9). Catalysed by adenosylhomocysteine nucleosidase: mtnN.
L-Tryptophan <=> 7-Chloro-L-tryptophan. L-Tryptophan + FADH2 + Cl- + Oxygen + H+ <=> 7-Chloro-L-tryptophan + FAD + 2 H2O (R09570, EC 1.14.19.9). Catalysed by tryptophan 7-halogenase: SG35_019520, SG35_019820, SG35_019850.
Ammonia <=> L-Glutamine. ATP + L-Glutamate + Ammonia <=> ADP + Orthophosphate + L-Glutamine (R00253, EC 6.3.1.2). Catalysed by glutamine synthetase: SG35_016455, glnA (SG35_024670).
(2R)-3-Sulfolactate <=> 3-Sulfopyruvate. (2R)-3-Sulfolactate + NAD+ <=> 3-Sulfopyruvate + NADH + H+ (R07136, EC 1.1.1.37). Catalysed by malate dehydrogenase: mdh.
Propanoyl-CoA <=> Propenoyl-CoA. Electron-transferring flavoprotein + Propanoyl-CoA <=> Reduced electron-transferring flavoprotein + Propenoyl-CoA (R04432, EC 1.3.8.1). Catalysed by butyryl-CoA dehydrogenase: SG35_004145.
3-Oxopropanoate <=> Acetyl-CoA. 3-Oxopropanoate + CoA + NAD+ <=> Acetyl-CoA + CO2 + NADH + H+ (R00705, EC 1.2.1.18, 1.2.1.27). Catalysed by malonate-semialdehyde dehydrogenase (acetylating) / methylmalonate-semialdehyde dehydrogenase: SG35_021185.
3-Oxopropanoate <=> Acetyl-CoA. 3-Oxopropanoate + CoA + NADP+ <=> Acetyl-CoA + CO2 + NADPH + H+ (R00706, EC 1.2.1.18). Catalysed by malonate-semialdehyde dehydrogenase (acetylating) / methylmalonate-semialdehyde dehydrogenase: SG35_021185.
O-Phospho-L-homoserine <=> L-Threonine. O-Phospho-L-homoserine + H2O <=> L-Threonine + Orthophosphate (R01466, EC 4.2.3.1). Catalysed by threonine synthase: thrC (SG35_004265).
N-Acylsphingosine <=> Sphingosine. N-Acylsphingosine + H2O <=> Fatty acid + Sphingosine (R01494, EC 3.5.1.23). Catalysed by neutral ceramidase: SG35_004450, SG35_023215.
Reduced FMN <=> FMN. Reduced FMN + NAD+ <=> FMN + NADH + H+ (R05705, EC 1.5.1.41). Catalysed by NAD(P)H-flavin reductase: fre (SG35_027985).
5-Carboxymethyl-2-hydroxymuconate <=> 5-Carboxy-2-oxohept-3-enedioate (R04379, EC 5.3.3.10). Catalysed by 5-carboxymethyl-2-hydroxymuconate isomerase: SG35_013315, SG35_022480.
Acetoacetate <=> (R)-3-Hydroxybutanoate. (R)-3-Hydroxybutanoate + NAD+ <=> Acetoacetate + NADH + H+ (R01361, EC 1.1.1.30). Catalysed by 3-hydroxybutyrate dehydrogenase: SG35_008760.
L-Serine <=> Pyruvate. L-Serine <=> Pyruvate + Ammonia (R00220, EC 4.3.1.17, 4.3.1.19). Catalysed by L-serine dehydratase: SG35_018550; threonine dehydratase: SG35_017780, ilvA.
8-Amino-7-(carboxyamino)nonanoate <=> Dethiobiotin. 8-Amino-7-(carboxyamino)nonanoate + ATP <=> Dethiobiotin + ADP + Orthophosphate (R12934, EC 6.3.3.3). Catalysed by dethiobiotin synthetase: bioD.
Decaprenol phosphate + UDP-N-acetyl-D-glucosamine <=> GlcNAc-pyrophosphoryldecaprenol. UDP-N-acetyl-D-glucosamine + Decaprenol phosphate <=> UMP + GlcNAc-pyrophosphoryldecaprenol (R12075, EC 2.7.8.35). Catalysed by UDP-GlcNAc:undecaprenyl-phosphate/decaprenyl-phosphate GlcNAc-1-phosphate transferase: wecA (SG35_007735).
1D-myo-Inositol 3-phosphate <=> myo-Inositol. 1D-myo-Inositol 3-phosphate + H2O <=> myo-Inositol + Orthophosphate (R01187, EC 3.1.3.25). Catalysed by myo-inositol-1(or 4)-monophosphatase: suhB (SG35_006495).
gamma-Glutamyl-gamma-aminobutyraldehyde <=> 4-(L-gamma-Glutamylamino)butanoate. gamma-Glutamyl-gamma-aminobutyraldehyde + NAD+ + H2O <=> 4-(L-gamma-Glutamylamino)butanoate + NADH + H+ (R07417, EC 1.2.1.99). Catalysed by 4-(gamma-glutamylamino)butanal dehydrogenase: SG35_019160.
gamma-Glutamyl-gamma-aminobutyraldehyde <=> 4-(L-gamma-Glutamylamino)butanoate. gamma-Glutamyl-gamma-aminobutyraldehyde + NADP+ + H2O <=> 4-(L-gamma-Glutamylamino)butanoate + NADPH + H+ (R07418, EC 1.2.1.99). Catalysed by 4-(gamma-glutamylamino)butanal dehydrogenase: SG35_019160.
(S)-Malate <=> Pyruvate + CO2. (S)-Malate + NADP+ <=> Pyruvate + CO2 + NADPH + H+ (R00216, EC 1.1.1.40). Catalysed by malate dehydrogenase (oxaloacetate-decarboxylating)(NADP+): SG35_003105.
UDP-alpha-D-galactose <=> UDP-glucose. UDP-glucose <=> UDP-alpha-D-galactose (R00291, EC 5.1.3.2). Catalysed by UDP-glucose 4-epimerase: galE (SG35_007955).
sn-Glycerol 3-phosphate <=> 1-Acyl-sn-glycerol 3-phosphate. sn-Glycerol 3-phosphate + Acyl-CoA <=> 1-Acyl-sn-glycerol 3-phosphate + CoA (R00851, EC 2.3.1.15). Catalysed by glycerol-3-phosphate O-acyltransferase: plsB (SG35_027515).
1-Acyl-sn-glycerol 3-phosphate <=> Phosphatidate. Phosphatidate + CoA <=> 1-Acyl-sn-glycerol 3-phosphate + Acyl-CoA (R02241, EC 2.3.1.51). Catalysed by 1-acyl-sn-glycerol-3-phosphate acyltransferase: SG35_002590.
(S)-1-Pyrroline-5-carboxylate <=> L-Proline. L-Proline + NAD+ <=> (S)-1-Pyrroline-5-carboxylate + NADH + H+ (R01248, EC 1.5.1.2). Catalysed by pyrroline-5-carboxylate reductase: SG35_021880.
3-(Methylthio)propanoyl-CoA <=> 3-(Methylthio)acryloyl-CoA. 3-(Methylthio)propanoyl-CoA + Acceptor <=> 3-(Methylthio)acryloyl-CoA + Reduced acceptor (R11130, EC 1.3.99.41). Catalysed by 3-(methylsulfanyl)propanoyl-CoA dehydrogenase: SG35_002575, SG35_018370, SG35_022240.
Prephenate <=> 3-(4-Hydroxyphenyl)pyruvate. Prephenate + NAD+ <=> 3-(4-Hydroxyphenyl)pyruvate + CO2 + NADH + H+ (R01728, EC 1.3.1.12). Catalysed by chorismate mutase / prephenate dehydrogenase: tyrA.
Succinate semialdehyde <=> Succinate. Succinate semialdehyde + NAD+ + H2O <=> Succinate + NADH + H+ (R00713, EC 1.2.1.16). Catalysed by succinate-semialdehyde dehydrogenase / glutarate-semialdehyde dehydrogenase: SG35_005460.
Succinate semialdehyde <=> Succinate. Succinate semialdehyde + NADP+ + H2O <=> Succinate + NADPH + H+ (R00714, EC 1.2.1.16, 1.2.1.79). Catalysed by succinate-semialdehyde dehydrogenase / glutarate-semialdehyde dehydrogenase: SG35_005460.
Siroheme <=> 12,18-Didecarboxysiroheme. Siroheme <=> 12,18-Didecarboxysiroheme + 2 CO2 (R12000, EC 4.1.1.111). Catalysed by siroheme decarboxylase: SG35_013120, SG35_013125, SG35_013130, SG35_013135.
L-Arogenate <=> L-Phenylalanine. L-Arogenate <=> L-Phenylalanine + H2O + CO2 (R00691, EC 4.2.1.51, 4.2.1.91). Catalysed by cyclohexadienyl dehydratase: aroQ; chorismate mutase / prephenate dehydratase: pheA.
Nitrite <=> Ammonia. Ammonia + 3 NAD+ + 2 H2O <=> Nitrite + 3 NADH + 3 H+ (R00787, EC 1.7.1.15). Catalysed by nitrite reductase (NADH) large subunit: nirB (SG35_026335); nitrite reductase (NADH) small subunit: nirD (SG35_026340).
Starch <=> D-Glucose 1-phosphate. Starch + Orthophosphate <=> Amylose + D-Glucose 1-phosphate (R02111, EC 2.4.1.1). Catalysed by pullulanase: pulA (SG35_025445).
D-Glucose 1-phosphate <=> D-Glucose 6-phosphate (R08639, EC 5.4.2.2). Catalysed by phosphoglucomutase: SG35_010145.
Hexadecanoic acid <=> Palmitoyl-CoA. ATP + Hexadecanoic acid + CoA <=> AMP + Palmitoyl-CoA + Diphosphate (R01280, EC 6.2.1.3). Catalysed by long-chain-fatty-acid---CoA ligase: SG35_007150, fadD (SG35_009940).
Ubiquinone + NADH + H+ => Ubiquinol + NAD+. Ubiquinone + NADH + H+ + 4 H+ <=> Ubiquinol + NAD+ + 4 H+ (R11945, EC 7.1.1.2). Catalysed by NADH-quinone oxidoreductase subunit A: ndhC (SG35_008230); NADH-quinone oxidoreductase subunit B: SG35_008235; NADH-quinone oxidoreductase subunit E: nuoE (SG35_008245); NADH-quinone oxidoreductase subunit F: nuoF (SG35_008250); NADH-quinone oxidoreductase subunit G: nuoG (SG35_008255); NADH-quinone oxidoreductase subunit H: nuoH (SG35_008260); NADH-quinone oxidoreductase subunit I: nuoI (SG35_008265); NADH-quinone oxidoreductase subunit J: nuoJ (SG35_008270); NADH-quinone oxidoreductase subunit K: nuoK (SG35_008275); NADH-quinone oxidoreductase subunit L: nuoL (SG35_008280); NADH-quinone oxidoreductase subunit M: SG35_008285; NADH-quinone oxidoreductase subunit N: SG35_008290; NADH-quinone oxidoreductase subunit C/D: nuoC (SG35_008240).
D-Ribose 5-phosphate <=> 5-Phospho-alpha-D-ribose 1-diphosphate. ATP + D-Ribose 5-phosphate <=> AMP + 5-Phospho-alpha-D-ribose 1-diphosphate (R01049, EC 2.7.6.1). Catalysed by ribose-phosphate pyrophosphokinase: SG35_020485, SG35_020790.
Hydrogen sulfide <=> Sulfur. Hydrogen sulfide + 2 Ferricytochrome c <=> Sulfur + 2 Ferrocytochrome c + 2 H+ (R09499, EC 1.8.2.3). Catalysed by cytochrome subunit of sulfide dehydrogenase: SG35_009145.
2-Oxoadipate <=> Glutaryl-CoA. 2-Oxoadipate + CoA + NAD+ <=> Glutaryl-CoA + CO2 + NADH + H+ (R01933, EC 1.2.1.-). Catalysed by dihydrolipoyl dehydrogenase: SG35_008515, lpdA; 2-oxoglutarate dehydrogenase E2 component (dihydrolipoamide succinyltransferase): odhB.
Malonyl-[acyl-carrier protein] + Hexadecanoyl-[acp] <=> 3-Oxostearoyl-[acp]. Hexadecanoyl-[acp] + Malonyl-[acyl-carrier protein] <=> 3-Oxostearoyl-[acp] + Acyl-carrier protein + CO2 (R07762, EC 2.3.1.179, 2.3.1.41). Catalysed by 3-oxoacyl-[acyl-carrier-protein] synthase I: fabB, SG35_031625; 3-oxoacyl-[acyl-carrier-protein] synthase II: fabF.
